# Histidine metabolism - Mycobacteroides abscessus subsp. massiliense GO 06
KEGG pathway mmv00340
Organism: Mycobacteroides abscessus subsp. massiliense GO 06 (Prokaryotes > Bacteria > Actinomycetota > Mycobacteroides)
Projected from a reference pathway through KEGG orthologs, so not all of it need apply to this organism.
Class: Metabolism > Amino acid metabolism

Histidine biosynthesis, PRPP => histidine (module M00026, complete in this genome):
(1) 5-Phospho-alpha-D-ribose 1-diphosphate <=> 1-(5-Phospho-D-ribosyl)-ATP. 1-(5-Phospho-D-ribosyl)-ATP + Diphosphate <=> ATP + 5-Phospho-alpha-D-ribose 1-diphosphate (R01071, EC 2.4.2.17). Catalysed by ATP phosphoribosyltransferase: MYCMA_1118.
(2) 1-(5-Phospho-D-ribosyl)-ATP => Phosphoribosyl-AMP. 1-(5-Phospho-D-ribosyl)-ATP + H2O <=> Phosphoribosyl-AMP + Diphosphate (R04035, EC 3.6.1.31). Catalysed by phosphoribosyl-ATP pyrophosphohydrolase: hisE (MYCMA_09650).
(3) Phosphoribosyl-AMP => 5-(5-Phospho-D-ribosylaminoformimino)-1-(5-phosphoribosyl)-imidazole-4-carboxamide. Phosphoribosyl-AMP + H2O <=> 5-(5-Phospho-D-ribosylaminoformimino)-1-(5-phosphoribosyl)-imidazole-4-carboxamide (R04037, EC 3.5.4.19). Catalysed by phosphoribosyl-AMP cyclohydrolase: MYCMA_08380.
(4) 5-(5-Phospho-D-ribosylaminoformimino)-1-(5-phosphoribosyl)-imidazole-4-carboxamide <=> N-(5'-Phospho-D-1'-ribulosylformimino)-5-amino-1-(5''-phospho-D-ribosyl)-4-imidazolecarboxamide (R04640, EC 5.3.1.16). Catalysed by phosphoribosyl isomerase A: MYCMA_1448.
(5) N-(5'-Phospho-D-1'-ribulosylformimino)-5-amino-1-(5''-phospho-D-ribosyl)-4-imidazolecarboxamide => D-erythro-1-(Imidazol-4-yl)glycerol 3-phosphate. N-(5'-Phospho-D-1'-ribulosylformimino)-5-amino-1-(5''-phospho-D-ribosyl)-4-imidazolecarboxamide + L-Glutamine <=> D-erythro-1-(Imidazol-4-yl)glycerol 3-phosphate + 1-(5'-Phosphoribosyl)-5-amino-4-imidazolecarboxamide + L-Glutamate (R04558, EC 4.3.2.10). Catalysed by imidazole glycerol-phosphate synthase subunit HisF: MYCMA_1446; imidazole glycerol-phosphate synthase subunit HisH: MYCMA_1449.
(6) D-erythro-1-(Imidazol-4-yl)glycerol 3-phosphate => 3-(Imidazol-4-yl)-2-oxopropyl phosphate. D-erythro-1-(Imidazol-4-yl)glycerol 3-phosphate <=> 3-(Imidazol-4-yl)-2-oxopropyl phosphate + H2O (R03457, EC 4.2.1.19). Catalysed by imidazoleglycerol-phosphate dehydratase: MYCMA_1450.
(7) 3-(Imidazol-4-yl)-2-oxopropyl phosphate <=> L-Histidinol phosphate. L-Histidinol phosphate + 2-Oxoglutarate <=> 3-(Imidazol-4-yl)-2-oxopropyl phosphate + L-Glutamate (R03243, EC 2.6.1.9). Catalysed by histidinol-phosphate aminotransferase: MYCMA_0132, MYCMA_1146, MYCMA_1451.
(8) L-Histidinol phosphate => L-Histidinol. L-Histidinol phosphate + H2O <=> L-Histidinol + Orthophosphate (R03013, EC 3.1.3.15). Catalysed by histidinol-phosphatase: MYCMA_1919.
(9) L-Histidinol => L-Histidinal. L-Histidinol + NAD+ <=> L-Histidinal + NADH + H+ (R03012, EC 1.1.1.23). Catalysed by histidinol dehydrogenase: MYCMA_1452.
(10) L-Histidinal => L-Histidine. L-Histidinal + H2O + NAD+ <=> L-Histidine + NADH + H+ (R01163, EC 1.1.1.23). Catalysed by histidinol dehydrogenase: MYCMA_1452.

Ergothioneine biosynthesis, bacteria, histidine => ergothioneine (module M01062, complete in this genome):
(1) L-Glutamate + L-Cysteine => gamma-L-Glutamyl-L-cysteine. ATP + L-Glutamate + L-Cysteine <=> ADP + Orthophosphate + gamma-L-Glutamyl-L-cysteine (R00894, EC 6.3.2.2). Catalysed by glutamate---cysteine ligase: MYCMA_0193.
(2) New starting compound: L-Histidine => Hercynine. L-Histidine + 3 S-Adenosyl-L-methionine + H+ <=> Hercynine + 3 S-Adenosyl-L-homocysteine (R01169, EC 2.1.1.44). Catalysed by L-histidine Nalpha-methyltransferase: MYCMA_0196.
(3) gamma-L-Glutamyl-L-cysteine + Hercynine => gamma-L-Glutamyl-S-(hercyn-2-yl)-L-cysteine S-oxide. Hercynine + gamma-L-Glutamyl-L-cysteine + Oxygen <=> gamma-L-Glutamyl-S-(hercyn-2-yl)-L-cysteine S-oxide + H2O (R11013, EC 1.14.99.50). Catalysed by gamma-glutamyl hercynylcysteine S-oxide synthase: MYCMA_0194.
(4) gamma-L-Glutamyl-S-(hercyn-2-yl)-L-cysteine S-oxide => S-(Hercyn-2-yl)-L-cysteine S-oxide. gamma-L-Glutamyl-S-(hercyn-2-yl)-L-cysteine S-oxide + H2O <=> S-(Hercyn-2-yl)-L-cysteine S-oxide + L-Glutamate (R11021, EC 3.5.1.118). Catalysed by gamma-glutamyl hercynylcysteine S-oxide hydrolase: MYCMA_0195.
(5) S-(Hercyn-2-yl)-L-cysteine S-oxide => Ergothioneine. S-(Hercyn-2-yl)-L-cysteine S-oxide + Reduced acceptor <=> Ergothioneine + Pyruvate + Ammonia + Acceptor (R11023, EC 4.4.1.36). Catalysed by hercynylcysteine S-oxide lyase: MYCMA_0197.

Further reactions:
- Imidazole-4-acetaldehyde => Imidazole-4-acetate. Imidazole-4-acetaldehyde + NAD+ + H2O <=> Imidazole-4-acetate + NADH + H+ (R04065, EC 1.2.1.3). Catalysed by aldehyde dehydrogenase (NAD+): MYCMA_0653, MYCMA_2484, MYCMA_2541.

Modules complete in this genome:
- Histidine biosynthesis, PRPP => histidine (M00026)
- Ergothioneine biosynthesis, bacteria, histidine => ergothioneine (M01062)
